Cyclic nucleotide metabolism in Saccharomyces cerevisiae S288C
Subsystem of The Consensus Genome-Scale Metabolic Model of Yeast (hongzhonglu/digital_cell_course), a genome-scale metabolic model of Saccharomyces cerevisiae S288C. It holds 3 reactions and 1 gene.

- 2',3'-cyclic AMP + H2O → adenosine 2'-phosphate + H+ in the cytoplasm. ADP-ribose 2,3-cyclic phosphodiesterase (EC 3.1.4.37), encoded by CPD1. PMID 10734185. model.S(601,134) curated (PR #222)
- H2O + 2',3'-cyclic UMP → H+ + uridine 2'-phosphate in the cytoplasm. cyclic phosphodiesterase (EC 3.1.4.37), encoded by CPD1. added after the Biolog update (PR #149); rhea:37239;2',3'-cyclic UMP_P Source
- H2O + 2',3'-cyclic CMP → H+ + cytidine 2'-phosphate in the cytoplasm. cyclic phosphodiesterase (EC 3.1.4.37), encoded by CPD1. added after the Biolog update (PR #149); rhea:41956;cytidine 2'-phosphate_P Source